A KEGG organism pathway
Organism: Pukyongiella litopenaei (Prokaryotes > Bacteria > Alphaproteobacteria > Pukyongiella) (part 2 of 2)
The steps and any description are KEGG's general ones. This genome's genes are matched to them by orthology.

Further reactions:
  Thiosulfate <=> Sulfate. Thiosulfate + 5 H2O + 8 Ferricytochrome c <=> 2 Sulfate + 8 Ferrocytochrome c + 10 H+ (R10151). Catalysed by L-cysteine S-thiosulfotransferase: soxA (C6Y53_05100); L-cysteine S-thiosulfotransferase: soxX (C6Y53_05085); S-sulfosulfanyl-L-cysteine sulfohydrolase: soxB (C6Y53_05105); sulfane dehydrogenase subunit SoxC: soxC (C6Y53_05115); sulfur-oxidizing protein SoxY: soxY (C6Y53_05090); sulfur-oxidizing protein SoxZ: soxZ (C6Y53_05095); S-disulfanyl-L-cysteine oxidoreductase SoxD: C6Y53_05120.
  (Z)-But-2-ene-1,2,3-tricarboxylate <=> (2S,3R)-3-Hydroxybutane-1,2,3-tricarboxylate. (2S,3R)-3-Hydroxybutane-1,2,3-tricarboxylate <=> (Z)-But-2-ene-1,2,3-tricarboxylate + H2O (R04425, EC 4.2.1.99). Catalysed by aconitate hydratase A / 2-methylisocitrate dehydratase: acnA.
  Acetaldehyde <=> Acetate. Acetaldehyde + NAD+ + H2O <=> Acetate + NADH + H+ (R00710, EC 1.2.1.3). Catalysed by aldehyde dehydrogenase (NAD+): C6Y53_08635, C6Y53_08765, C6Y53_13425.
  Acetaldehyde <=> Acetate. Acetaldehyde + NADP+ + H2O <=> Acetate + NADPH + H+ (R00711, EC 1.2.1.-). Catalysed by aldehyde dehydrogenase: C6Y53_11360.
  Glycolate <=> Glyoxylate. Glycolate + NADP+ <=> Glyoxylate + NADPH + H+ (R00465, EC 1.1.1.79). Catalysed by glyoxylate/hydroxypyruvate reductase: C6Y53_07890.
  Glycolate <=> Glyoxylate. Glycolate + Oxygen <=> Glyoxylate + Hydrogen peroxide (R00475, EC 1.1.3.15). Catalysed by glycolate dehydrogenase FAD-linked subunit: C6Y53_09015; glycolate dehydrogenase FAD-binding subunit: C6Y53_09010; glycolate dehydrogenase iron-sulfur subunit: glcF (C6Y53_09005).
  Glycolate <=> Glyoxylate. Glycolate + Acceptor <=> Glyoxylate + Reduced acceptor (R00476, EC 1.1.99.14). Catalysed by glycolate dehydrogenase FAD-linked subunit: C6Y53_09015; glycolate dehydrogenase FAD-binding subunit: C6Y53_09010; glycolate dehydrogenase iron-sulfur subunit: glcF.
  Glycolate <=> Glyoxylate. Glycolate + NAD+ <=> Glyoxylate + NADH + H+ (R00717, EC 1.1.1.26). Catalysed by glyoxylate reductase: C6Y53_12640, C6Y53_15705.
  Fumarate + Acetoacetate <=> 4-Fumarylacetoacetate. Acetoacetate + Fumarate <=> 4-Fumarylacetoacetate + H2O (R01364, EC 3.7.1.2). Catalysed by fumarylacetoacetase: fahA (C6Y53_03520).
  (S)-Malate <=> Glyoxylate. (S)-Malate + CoA <=> Acetyl-CoA + H2O + Glyoxylate (R00472, EC 2.3.3.9). Catalysed by malate synthase: C6Y53_13830.
  Pyruvate <=> Phosphoenolpyruvate. ATP + Pyruvate <=> ADP + Phosphoenolpyruvate (R00200, EC 2.7.1.40). Catalysed by pyruvate kinase: pyk (C6Y53_06945).
  Phosphonoacetaldehyde <=> Phosphonoacetate. Phosphonoacetaldehyde + NAD+ + H2O <=> Phosphonoacetate + NADH + H+ (R04251, EC 1.2.1.-). Catalysed by phosphonoacetaldehyde dehydrogenase: phnY (C6Y53_07945).
  Phosphonoacetate <=> Acetate. Phosphonoacetate + H2O <=> Acetate + Orthophosphate (R00318, EC 3.11.1.2). Catalysed by phosphonoacetate hydrolase: phnA (C6Y53_07950).
  Phosphoenolpyruvate <=> Enolpyruvoyl-2-diphospho-5'-guanosine. Phosphoenolpyruvate + GTP <=> Enolpyruvoyl-2-diphospho-5'-guanosine + Diphosphate (R12646, EC 2.7.7.105). Catalysed by 2-phospho-L-lactate/phosphoenolpyruvate guanylyltransferase: cofC.
  Enolpyruvoyl-2-diphospho-5'-guanosine + 7,8-Didemethyl-8-hydroxy-5-deazariboflavin <=> Dehydro coenzyme F420-0. Enolpyruvoyl-2-diphospho-5'-guanosine + 7,8-Didemethyl-8-hydroxy-5-deazariboflavin <=> GMP + Dehydro coenzyme F420-0 (R12648, EC 2.7.8.28). Catalysed by LPPG:FO 2-phospho-L-lactate transferase: C6Y53_09635.
  Pyruvate <=> Acetyl-CoA. Pyruvate + CoA + NAD+ <=> Acetyl-CoA + CO2 + NADH + H+ (R00209, EC 1.2.1.104). Catalysed by pyruvate dehydrogenase E1 component subunit alpha: pdhA (C6Y53_13905); pyruvate dehydrogenase E1 component subunit beta: C6Y53_13910; pyruvate dehydrogenase E1 component: aceE (C6Y53_13975); dihydrolipoyl dehydrogenase: lpdA (C6Y53_06645), lpdA (C6Y53_13985), lpdA (C6Y53_17670); pyruvate dehydrogenase E2 component (dihydrolipoyllysine-residue acetyltransferase): C6Y53_13920, aceF (C6Y53_13980).
  Pyruvate + Succinate semialdehyde <=> 2,4-Dihydroxyhept-2-enedioate. Succinate semialdehyde + Pyruvate <=> 2,4-Dihydroxyhept-2-enedioate (R01647, EC 4.1.2.52). Catalysed by 4-hydroxy-2-oxoheptanedioate aldolase: C6Y53_10930.
  Succinate semialdehyde <=> Succinate. Succinate semialdehyde + NAD+ + H2O <=> Succinate + NADH + H+ (R00713, EC 1.2.1.16). Catalysed by succinate-semialdehyde dehydrogenase / glutarate-semialdehyde dehydrogenase: C6Y53_08975, C6Y53_19835.
  Succinate semialdehyde <=> Succinate. Succinate semialdehyde + NADP+ + H2O <=> Succinate + NADPH + H+ (R00714, EC 1.2.1.16, 1.2.1.79). Catalysed by succinate-semialdehyde dehydrogenase / glutarate-semialdehyde dehydrogenase: C6Y53_08975, C6Y53_19835.
  (S)-3-Hydroxybutanoyl-CoA <=> Acetoacetyl-CoA. (S)-3-Hydroxybutanoyl-CoA + NADP+ <=> Acetoacetyl-CoA + NADPH + H+ (R01976, EC 1.1.1.157). Catalysed by 3-hydroxybutyryl-CoA dehydrogenase: C6Y53_12460.
  2-Hydroxymuconate semialdehyde <=> 3-Carboxy-2-hydroxymuconate semialdehyde. 2-Hydroxymuconate semialdehyde + CO2 <=> 3-Carboxy-2-hydroxymuconate semialdehyde (R02763, EC 4.1.1.-). Catalysed by HCOMODA/2-hydroxy-3-carboxy-muconic semialdehyde decarboxylase: C6Y53_10945.
  4-Methylcatechol <=> 3-Methyl-cis,cis-hexadienedioate. 4-Methylcatechol + Oxygen <=> 3-Methyl-cis,cis-hexadienedioate (R05299, EC 1.13.11.1). Catalysed by catechol 1,2-dioxygenase: C6Y53_07015.
  3-Methyl-cis,cis-hexadienedioate <=> 3-Methylmuconolactone (R09229, EC 5.5.1.1). Catalysed by muconate cycloisomerase: C6Y53_07010.
  Oxaloacetate + Glycine <=> Glyoxylate + L-Aspartate. Glycine + Oxaloacetate <=> Glyoxylate + L-Aspartate (R00373, EC 2.6.1.35). Catalysed by glycine---oxaloacetate transaminase: C6Y53_14015.
  L-Glutamate <=> L-Glutamine. 2 L-Glutamate + NADP+ <=> L-Glutamine + 2-Oxoglutarate + NADPH + H+ (R00114, EC 1.4.1.13). Catalysed by glutamate synthase (NADPH) large chain: gltB; glutamate synthase (NADPH) small chain: C6Y53_08340.
  L-Glutamate <=> 2-Oxoglutarate. L-Glutamate + NAD+ + H2O <=> 2-Oxoglutarate + Ammonia + NADH + H+ (R00243, EC 1.4.1.3). Catalysed by glutamate dehydrogenase (NAD(P)+): C6Y53_00035.
  2-Oxoglutarate <=> Succinyl-CoA. 2-Oxoglutarate + CoA + NAD+ <=> Succinyl-CoA + CO2 + NADH + H+ (R08549, EC 1.2.1.105). Catalysed by 2-oxoglutarate dehydrogenase E1 component: C6Y53_06655; dihydrolipoyl dehydrogenase: lpdA; 2-oxoglutarate dehydrogenase E2 component (dihydrolipoamide succinyltransferase): odhB (C6Y53_06650).
  4-Aminobutanoate <=> Succinate semialdehyde. 4-Aminobutanoate + Pyruvate <=> Succinate semialdehyde + L-Alanine (R10178, EC 2.6.1.96). Catalysed by 4-aminobutyrate---pyruvate transaminase: C6Y53_15655.
  L-Glutamate <=> L-Glutamyl-tRNA(Glu). tRNA(Glu) + L-Glutamate + ATP <=> L-Glutamyl-tRNA(Glu) + Diphosphate + AMP (R05578, EC 6.1.1.17). Catalysed by glutamyl-tRNA synthetase: C6Y53_07835, C6Y53_17080.
  (S)-4-Amino-5-oxopentanoate <=> 5-Aminolevulinate. 5-Aminolevulinate <=> (S)-4-Amino-5-oxopentanoate (R02272, EC 5.4.3.8). Catalysed by glutamate-1-semialdehyde 2,1-aminomutase: C6Y53_11200, C6Y53_11610.
  5-Aminolevulinate <=> Porphobilinogen. 2 5-Aminolevulinate <=> Porphobilinogen + 2 H2O (R00036, EC 4.2.1.24). Catalysed by porphobilinogen synthase: hemB (C6Y53_17815).
  Porphobilinogen <=> Hydroxymethylbilane. 4 Porphobilinogen + H2O <=> Hydroxymethylbilane + 4 Ammonia (R00084, EC 2.5.1.61). Catalysed by hydroxymethylbilane synthase: hemC (C6Y53_09955).
  Hydroxymethylbilane <=> Uroporphyrinogen III. Hydroxymethylbilane <=> Uroporphyrinogen III + H2O (R03165, EC 4.2.1.75). Catalysed by uroporphyrinogen-III synthase: C6Y53_05365.
  Uroporphyrinogen III <=> Precorrin 2. 2 S-Adenosyl-L-methionine + Uroporphyrinogen III <=> 2 S-Adenosyl-L-homocysteine + Precorrin 2 (R03194, EC 2.1.1.107). Catalysed by uroporphyrin-III C-methyltransferase: cobA (C6Y53_04285), cobA (C6Y53_13625).
  3-Phospho-D-glycerate <=> 3-Phosphonooxypyruvate. 3-Phospho-D-glycerate + NAD+ <=> 3-Phosphonooxypyruvate + NADH + H+ (R01513, EC 1.1.1.95). Catalysed by D-3-phosphoglycerate dehydrogenase / 2-oxoglutarate reductase: C6Y53_13415.
  D-Ribose 5-phosphate <=> 5-Phospho-alpha-D-ribose 1-diphosphate. ATP + D-Ribose 5-phosphate <=> AMP + 5-Phospho-alpha-D-ribose 1-diphosphate (R01049, EC 2.7.6.1). Catalysed by ribose-phosphate pyrophosphokinase: C6Y53_03630.
  D-Lysine <=> 6-Amino-2-oxohexanoate. D-Lysine + 2-Oxo acid <=> 6-Amino-2-oxohexanoate + D-Amino acid (R02851, EC 2.6.1.21). Catalysed by D-alanine transaminase: C6Y53_06925.
  L-Serine <=> O-Acetyl-L-serine. L-Serine + Acetyl-CoA <=> O-Acetyl-L-serine + CoA (R00586, EC 2.3.1.30). Catalysed by serine O-acetyltransferase: cysE (C6Y53_04830).
  Hydrogen sulfide + O-Acetyl-L-serine <=> Acetate + L-Cysteine. O-Acetyl-L-serine + Hydrogen sulfide <=> L-Cysteine + Acetate (R00897, EC 2.5.1.47). Catalysed by cysteine synthase: C6Y53_07685, C6Y53_11075.
  L-Serine <=> 5,10-Methylenetetrahydromethanopterin. L-Serine + 5,6,7,8-Tetrahydromethanopterin <=> 5,10-Methylenetetrahydromethanopterin + Glycine + H2O (R09099, EC 2.1.2.1). Catalysed by glycine hydroxymethyltransferase: C6Y53_12375, C6Y53_14300.
  2-Phospho-D-glycerate <=> 3-Phospho-D-glycerate (R01518, EC 5.4.2.11, 5.4.2.12). Catalysed by 2,3-bisphosphoglycerate-independent phosphoglycerate mutase: C6Y53_04195; 2,3-bisphosphoglycerate-dependent phosphoglycerate mutase: C6Y53_18445.
  alpha-D-Glucose 6-phosphate <=> beta-D-Fructose 6-phosphate (R02740, EC 5.3.1.9). Catalysed by glucose-6-phosphate isomerase: C6Y53_01195.
  Homogentisate <=> 4-Maleylacetoacetate. Homogentisate + Oxygen <=> 4-Maleylacetoacetate (R02519, EC 1.13.11.5). Catalysed by homogentisate 1,2-dioxygenase: C6Y53_03515.
  4-Maleylacetoacetate <=> 4-Fumarylacetoacetate (R03181, EC 5.2.1.2). Catalysed by maleylacetoacetate isomerase: maiA (C6Y53_03540).
  3-Fumarylpyruvate <=> Fumarate + Pyruvate. 3-Fumarylpyruvate + H2O <=> Fumarate + Pyruvate (R01085, EC 3.7.1.20). Catalysed by fumarylpyruvate hydrolase: C6Y53_08880.
  Phenol <=> Catechol. Phenol + Oxygen + NADPH + H+ <=> Catechol + NADP+ + H2O (R00815, EC 1.14.13.7). Catalysed by phenol 2-monooxygenase (NADPH): C6Y53_03870.
  3,4-Dihydroxybenzoate <=> 3-Carboxy-cis,cis-muconate. 3,4-Dihydroxybenzoate + Oxygen <=> 3-Carboxy-cis,cis-muconate (R01631, EC 1.13.11.3). Catalysed by protocatechuate 3,4-dioxygenase, alpha subunit: pcaG (C6Y53_16015); protocatechuate 3,4-dioxygenase, beta subunit: pcaH (C6Y53_16020).
  Formate <=> CO2. Formate + NAD+ <=> H+ + CO2 + NADH (R00519, EC 1.17.1.9). Catalysed by formate dehydrogenase major subunit: C6Y53_00870, C6Y53_08600; formate dehydrogenase iron-sulfur subunit: C6Y53_00875; formate dehydrogenase subunit gamma: C6Y53_00880; formate dehydrogenase beta subunit: C6Y53_04045.
  4-Hydroxybenzoate <=> 3,4-Dihydroxybenzoate. 4-Hydroxybenzoate + Oxygen + NADPH + H+ <=> 3,4-Dihydroxybenzoate + NADP+ + H2O (R01298, EC 1.14.13.2). Catalysed by p-hydroxybenzoate 3-monooxygenase: pobA (C6Y53_16030).
  2,3-Dihydroxybenzoate <=> 3-Carboxy-2-hydroxymuconate semialdehyde. 2,3-Dihydroxybenzoate + Oxygen <=> 3-Carboxy-2-hydroxymuconate semialdehyde (R01507, EC 1.13.11.14). Catalysed by 2,3-dihydroxy-p-cumate/2,3-dihydroxybenzoate 3,4-dioxygenase: C6Y53_10950, C6Y53_10955.
  6-Hydroxynicotinate <=> 6-Oxo-1,4,5,6-tetrahydronicotinate. 6-Hydroxynicotinate + Reduced ferredoxin <=> 6-Oxo-1,4,5,6-tetrahydronicotinate + Oxidized ferredoxin (R03164, EC 1.3.7.1). Catalysed by 6-hydroxynicotinate reductase: C6Y53_07610.
  Methylamine <=> Formaldehyde. Methylamine + H2O + 2 Amicyanin <=> Formaldehyde + Ammonia + 2 Reduced amicyanin + 2 H+ (R00606, EC 1.4.9.1). Catalysed by quinohemoprotein amine dehydrogenase: peaA (C6Y53_00400).
  S-(Hydroxymethyl)glutathione <=> S-Formylglutathione. S-(Hydroxymethyl)glutathione + NAD+ <=> S-Formylglutathione + NADH + H+ (R06983, EC 1.1.1.284). Catalysed by S-(hydroxymethyl)glutathione dehydrogenase / alcohol dehydrogenase: C6Y53_05690.
  S-Formylglutathione <=> Formate. S-Formylglutathione + H2O <=> Formate + Glutathione (R00527, EC 3.1.2.12). Catalysed by S-formylglutathione hydrolase: fghA (C6Y53_05715).
  N-Methyl-L-glutamate <=> Formaldehyde. N-Methyl-L-glutamate + Acceptor + H2O <=> L-Glutamate + Formaldehyde + Reduced acceptor (R00609, EC 1.5.99.5). Catalysed by methylglutamate dehydrogenase subunit A: C6Y53_00030; methylglutamate dehydrogenase subunit B: C6Y53_00025; methylglutamate dehydrogenase subunit C: C6Y53_00020; methylglutamate dehydrogenase subunit D: C6Y53_00015.
  3-Cresol <=> 2,3-Dihydroxytoluene. 3-Cresol + Oxygen + NADPH + H+ <=> 2,3-Dihydroxytoluene + NADP+ + H2O (R03566, EC 1.14.13.7). Catalysed by phenol 2-monooxygenase (NADPH): C6Y53_03870.
  L-Aspartate 4-semialdehyde <=> (2S,4S)-4-Hydroxy-2,3,4,5-tetrahydrodipicolinate. L-Aspartate 4-semialdehyde + Pyruvate <=> (2S,4S)-4-Hydroxy-2,3,4,5-tetrahydrodipicolinate + H2O (R10147, EC 4.3.3.7). Catalysed by 4-hydroxy-tetrahydrodipicolinate synthase: C6Y53_00435, C6Y53_13770, C6Y53_15120, C6Y53_19820.
  5-Hydroxyectoine <=> (2S,3S)-2-Acetamido-3-hydroxy-4-aminobutyrate. 5-Hydroxyectoine + H2O <=> (2S,3S)-2-Acetamido-3-hydroxy-4-aminobutyrate (R13638, EC 3.5.4.44). Catalysed by ectoine hydrolase: C6Y53_13270.
  2-Oxohept-3-enedioate <=> 2,4-Dihydroxyhept-2-enedioate. 2-Oxohept-3-enedioate + H2O <=> 2,4-Dihydroxyhept-2-enedioate (R04132, EC 4.2.1.-). Catalysed by 2-oxo-hept-3-ene-1,7-dioate hydratase: hpaH (C6Y53_10935).
  Pimeloyl-CoA <=> 6-Carboxyhex-2-enoyl-CoA. Pimeloyl-CoA + NAD+ <=> 6-Carboxyhex-2-enoyl-CoA + NADH + H+ (R05311, EC 1.3.1.62). Catalysed by pimeloyl-CoA dehydrogenase large subunit: C6Y53_08110; pimeloyl-CoA dehydrogenase small subunit: C6Y53_08105.
  3-Hydroxypimeloyl-CoA <=> 3-Oxopimeloyl-CoA. 3-Hydroxypimeloyl-CoA + NAD+ <=> 3-Oxopimeloyl-CoA + NADH + H+ (R05305, EC 1.1.1.35). Catalysed by 3-hydroxyacyl-CoA dehydrogenase / enoyl-CoA hydratase / 3-hydroxybutyryl-CoA epimerase: C6Y53_09885, C6Y53_17575; 3-hydroxyacyl-CoA dehydrogenase: C6Y53_08115.
  3-Oxopimeloyl-CoA <=> Glutaryl-CoA. 3-Oxopimeloyl-CoA + CoA <=> Glutaryl-CoA + Acetyl-CoA (R05586, EC 2.3.1.16). Catalysed by acetyl-CoA acyltransferase: C6Y53_18430.
  Xanthine <=> Urate. Xanthine + NAD+ + H2O <=> Urate + NADH + H+ (R02103, EC 1.17.1.4). Catalysed by xanthine dehydrogenase small subunit: xdhA (C6Y53_15890); xanthine dehydrogenase large subunit: xdhB (C6Y53_15885).
  5-Hydroxyisourate <=> 5-Hydroxy-2-oxo-4-ureido-2,5-dihydro-1H-imidazole-5-carboxylate. 5-Hydroxyisourate + H2O <=> 5-Hydroxy-2-oxo-4-ureido-2,5-dihydro-1H-imidazole-5-carboxylate (R06601, EC 3.5.2.17). Catalysed by 5-hydroxyisourate hydrolase: uraH (C6Y53_13955), uraH (C6Y53_15525).
  (S)-Allantoin <=> Allantoate. (S)-Allantoin + H2O <=> Allantoate (R02425, EC 3.5.2.5). Catalysed by allantoinase: puuE (C6Y53_13960).
  Ammonia <=> L-Glutamine. ATP + L-Glutamate + Ammonia <=> ADP + Orthophosphate + L-Glutamine (R00253, EC 6.3.1.2). Catalysed by glutamine synthetase: glnA (C6Y53_05905), C6Y53_15310, C6Y53_18340, C6Y53_18350.
  (S)-Ureidoglycine <=> (S)-Ureidoglycolate. (S)-Ureidoglycine + H2O <=> (S)-Ureidoglycolate + Ammonia (R05554, EC 3.5.3.26). Catalysed by (S)-ureidoglycine aminohydrolase: C6Y53_14025.
  (S)-Allantoin <=> (R)(-)-Allantoin (R03925, EC 5.1.99.3). Catalysed by allantoin racemase: C6Y53_12540.
  Urate <=> 5-Hydroxyisourate. Urate + NADH + H+ + Oxygen <=> 5-Hydroxyisourate + NAD+ + H2O (R09514, EC 1.14.13.113). Catalysed by FAD-dependent urate hydroxylase: C6Y53_18000.
  Acrylic acid <=> Propenoyl-CoA. Acetyl-CoA + Acrylic acid <=> Acetate + Propenoyl-CoA (R05509, EC 2.8.3.12). Catalysed by glutaconate CoA-transferase, subunit A: C6Y53_04900; glutaconate CoA-transferase, subunit B: C6Y53_04895.
  Acrylic acid <=> Acrylamide. Acrylic acid + Ammonia <=> Acrylamide + H2O (R05551, EC 3.5.1.4). Catalysed by amidase: C6Y53_02280, C6Y53_07230, C6Y53_14310, C6Y53_16185.
  Acrylamide <=> Acrylonitrile. Acrylamide <=> Acrylonitrile + H2O (R05379, EC 4.2.1.84). Catalysed by nitrile hydratase subunit alpha: nthA (C6Y53_01375); nitrile hydratase subunit beta: nthB (C6Y53_01370).
  3'-Phosphoadenylyl sulfate <=> Adenylyl sulfate. 3'-Phosphoadenylyl sulfate + H2O <=> Adenylyl sulfate + Orthophosphate (R00508, EC 3.1.3.7). Catalysed by 3'(2'), 5'-bisphosphate nucleotidase: cysQ (C6Y53_09425).
  Sulfite <=> Sulfate. Sulfite + Quinone + H2O <=> Sulfate + Hydroquinone (R11487, EC 1.8.5.6). Catalysed by sulfite dehydrogenase (quinone) subunit SoeA: C6Y53_15135; sulfite dehydrogenase (quinone) subunit SoeB: C6Y53_15130; sulfite dehydrogenase (quinone) subunit SoeC: C6Y53_15125.
  O-Succinyl-L-homoserine + Hydrogen sulfide <=> L-Homocysteine + Succinate (R01288, EC 2.5.1.-). Catalysed by O-succinylhomoserine sulfhydrylase: metZ (C6Y53_04010).
  Hydrogen sulfide <=> Polysulfide. n Hydrogen sulfide + n Quinone <=> Polysulfide + n Hydroquinone (R10152, EC 1.8.5.4). Catalysed by sulfide:quinone oxidoreductase: C6Y53_06805, C6Y53_11435.
  Methanethiol <=> Hydrogen sulfide. Methanethiol + Oxygen + H2O <=> Hydrogen sulfide + Formaldehyde + Hydrogen peroxide (R01851, EC 1.8.3.4). Catalysed by methanethiol oxidase: C6Y53_12720.
  Anthranilate <=> Anthraniloyl-CoA. ATP + Anthranilate + CoA <=> AMP + Diphosphate + Anthraniloyl-CoA (R00982, EC 6.2.1.32). Catalysed by 2-aminobenzoate-CoA ligase: C6Y53_04990.
  Anthraniloyl-CoA <=> 2-Amino-5-oxocyclohex-1-enecarbonyl-CoA. Anthraniloyl-CoA + Oxygen + 2 NADH + 2 H+ <=> 2-Amino-5-oxocyclohex-1-enecarbonyl-CoA + H2O + 2 NAD+ (R03998, EC 1.14.13.40). Catalysed by anthraniloyl-CoA monooxygenase: C6Y53_04945.
  Anthraniloyl-CoA <=> 2-Amino-5-oxocyclohex-1-enecarbonyl-CoA. Anthraniloyl-CoA + Oxygen + 2 NADPH + 2 H+ <=> 2-Amino-5-oxocyclohex-1-enecarbonyl-CoA + H2O + 2 NADP+ (R03999, EC 1.14.13.40). Catalysed by anthraniloyl-CoA monooxygenase: C6Y53_04945.
  Thiosulfate <=> Sulfite. Thiosulfate + Cyanide ion <=> Sulfite + Thiocyanate (R01931, EC 2.8.1.1). Catalysed by thiosulfate/3-mercaptopyruvate sulfurtransferase: sseA (C6Y53_14890).
  D-Glucose 1-phosphate <=> UDP-glucose. UTP + D-Glucose 1-phosphate <=> Diphosphate + UDP-glucose (R00289, EC 2.7.7.9). Catalysed by UTP--glucose-1-phosphate uridylyltransferase: galU (C6Y53_09410).
  UDP-glucose <=> UDP-glucuronate. UDP-glucose + H2O + 2 NAD+ <=> UDP-glucuronate + 2 NADH + 2 H+ (R00286, EC 1.1.1.22). Catalysed by UDPglucose 6-dehydrogenase: C6Y53_13230.
  O-Phospho-L-serine <=> L-Serine. O-Phospho-L-serine + H2O <=> L-Serine + Orthophosphate (R00582, EC 3.1.3.3). Catalysed by phosphoserine phosphatase: serB (C6Y53_13390).
  Ethanol <=> Acetaldehyde. Ethanol + NAD+ <=> Acetaldehyde + NADH + H+ (R00754, EC 1.1.1.1). Catalysed by S-(hydroxymethyl)glutathione dehydrogenase / alcohol dehydrogenase: C6Y53_05690.
  D-Fructose 1-phosphate <=> Glycerone phosphate. D-Fructose 1-phosphate <=> Glycerone phosphate + D-Glyceraldehyde (R02568, EC 4.1.2.13). Catalysed by fructose-bisphosphate aldolase, class I: C6Y53_01820.
  beta-D-Glucose <=> beta-D-Glucose 6-phosphate. ATP + beta-D-Glucose <=> ADP + beta-D-Glucose 6-phosphate (R01600, EC 2.7.1.2). Catalysed by glucokinase: C6Y53_15510.
  alpha-D-Glucose <=> alpha-D-Glucose 6-phosphate. ATP + alpha-D-Glucose <=> ADP + alpha-D-Glucose 6-phosphate (R01786, EC 2.7.1.2). Catalysed by glucokinase: C6Y53_15510.
  D-Glucose 1-phosphate <=> alpha-D-Glucose 6-phosphate (R00959, EC 5.4.2.2). Catalysed by phosphomannomutase / phosphoglucomutase: C6Y53_14165.
  Butanal <=> Butanoyl-CoA. Butanal + CoA + NAD+ <=> Butanoyl-CoA + NADH + H+ (R01172, EC 1.2.1.10). Catalysed by acetaldehyde dehydrogenase (acetylating): C6Y53_13075.
  Pyridoxamine <=> Pyridoxal. Pyridoxamine + H2O + Oxygen <=> Pyridoxal + Ammonia + Hydrogen peroxide (R01710, EC 1.4.3.5). Catalysed by pyridoxamine 5'-phosphate oxidase: pdxH (C6Y53_17145).
  Pyridoxine <=> Pyridoxal. Pyridoxine + Oxygen <=> Pyridoxal + Hydrogen peroxide (R01711, EC 1.4.3.5). Catalysed by pyridoxamine 5'-phosphate oxidase: pdxH.
  O-Phospho-L-homoserine <=> L-Threonine. O-Phospho-L-homoserine + H2O <=> L-Threonine + Orthophosphate (R01466, EC 4.2.3.1). Catalysed by threonine synthase: C6Y53_03010.
  L-Threonine <=> Glycine. L-Threonine <=> Glycine + Acetaldehyde (R00751, EC 4.1.2.48). Catalysed by threonine aldolase: C6Y53_03615.
  L-Homoserine <=> L-Aspartate 4-semialdehyde. L-Homoserine + NAD+ <=> L-Aspartate 4-semialdehyde + NADH + H+ (R01773, EC 1.1.1.3). Catalysed by homoserine dehydrogenase: C6Y53_00075.
  L-Homoserine <=> L-Aspartate 4-semialdehyde. L-Homoserine + NADP+ <=> L-Aspartate 4-semialdehyde + NADPH + H+ (R01775, EC 1.1.1.3). Catalysed by homoserine dehydrogenase: C6Y53_00075.
  2,4-Diketo-3-deoxy-L-fuconate <=> (S)-Lactate. 2,4-Diketo-3-deoxy-L-fuconate + H2O <=> (S)-Lactate + Pyruvate (R10691, EC 3.7.1.26). Catalysed by 2,4-didehydro-3-deoxy-L-rhamnonate hydrolase: C6Y53_07960.
  4-Hydroxyphenylacetate <=> 3,4-Dihydroxyphenylacetate. 4-Hydroxyphenylacetate + Oxygen + NADH + H+ <=> 3,4-Dihydroxyphenylacetate + NAD+ + H2O (R02698, EC 1.14.14.9). Catalysed by 4-hydroxyphenylacetate 3-monooxygenase: C6Y53_07030.
  N-Succinyl-LL-2,6-diaminoheptanedioate <=> LL-2,6-Diaminoheptanedioate. N-Succinyl-LL-2,6-diaminoheptanedioate + H2O <=> Succinate + LL-2,6-Diaminoheptanedioate (R02734, EC 3.5.1.18). Catalysed by succinyl-diaminopimelate desuccinylase: dapE (C6Y53_13320).
  LL-2,6-Diaminoheptanedioate <=> meso-2,6-Diaminoheptanedioate (R02735, EC 5.1.1.7). Catalysed by diaminopimelate epimerase: C6Y53_10025.
  meso-2,6-Diaminoheptanedioate <=> L-Lysine. meso-2,6-Diaminoheptanedioate <=> L-Lysine + CO2 (R00451, EC 4.1.1.20). Catalysed by diaminopimelate decarboxylase: lysA (C6Y53_08025).
  L-Fuculose 1-phosphate <=> (S)-Lactaldehyde + Glycerone phosphate. L-Fuculose 1-phosphate <=> Glycerone phosphate + (S)-Lactaldehyde (R02262, EC 4.1.2.17). Catalysed by L-fuculose-phosphate aldolase: C6Y53_07955.
  2-Carboxy-2,5-dihydro-5-oxofuran-2-acetate <=> 3-Carboxy-cis,cis-muconate (R03307, EC 5.5.1.2). Catalysed by 3-carboxy-cis,cis-muconate cycloisomerase: C6Y53_10770.
  2-Carboxy-2,5-dihydro-5-oxofuran-2-acetate <=> 2-Oxo-2,3-dihydrofuran-5-acetate. 2-Carboxy-2,5-dihydro-5-oxofuran-2-acetate <=> 2-Oxo-2,3-dihydrofuran-5-acetate + CO2 (R03470, EC 4.1.1.44). Catalysed by 4-carboxymuconolactone decarboxylase: C6Y53_05420, pcaC (C6Y53_16025).
  Geranoyl-CoA <=> 3-(4-Methylpent-3-en-1-yl)pent-2-enedioyl-CoA. ATP + Geranoyl-CoA + HCO3- <=> ADP + Orthophosphate + 3-(4-Methylpent-3-en-1-yl)pent-2-enedioyl-CoA (R03494, EC 6.4.1.5). Catalysed by geranyl-CoA carboxylase alpha subunit: C6Y53_03710; geranyl-CoA carboxylase beta subunit: C6Y53_03715.
  3-Hydroxy-3-(4-methylpent-3-en-1-yl)glutaryl-CoA <=> 7-Methyl-3-oxo-6-octenoyl-CoA. 3-Hydroxy-3-(4-methylpent-3-en-1-yl)glutaryl-CoA <=> 7-Methyl-3-oxo-6-octenoyl-CoA + Acetate (R08090, EC 4.1.3.4). Catalysed by hydroxymethylglutaryl-CoA lyase: C6Y53_05505.
  7-Methyl-3-oxo-6-octenoyl-CoA <=> 5-Methylhex-4-enoyl-CoA + Acetyl-CoA. 7-Methyl-3-oxo-6-octenoyl-CoA + CoA <=> 5-Methylhex-4-enoyl-CoA + Acetyl-CoA (R08091, EC 2.3.1.16). Catalysed by acetyl-CoA acyltransferase: C6Y53_18430.
  (2E)-5-Methylhexa-2,4-dienoyl-CoA <=> 3-Hydroxy-5-methylhex-4-enoyl-CoA. (2E)-5-Methylhexa-2,4-dienoyl-CoA + H2O <=> 3-Hydroxy-5-methylhex-4-enoyl-CoA (R08093, EC 4.2.1.17). Catalysed by 3-hydroxyacyl-CoA dehydrogenase / enoyl-CoA hydratase / 3-hydroxybutyryl-CoA epimerase: C6Y53_09885, C6Y53_17575.
  3-Hydroxy-5-methylhex-4-enoyl-CoA <=> 5-Methyl-3-oxo-4-hexenoyl-CoA. 3-Hydroxy-5-methylhex-4-enoyl-CoA + NAD+ <=> 5-Methyl-3-oxo-4-hexenoyl-CoA + NADH + H+ (R08094, EC 1.1.1.35). Catalysed by 3-hydroxyacyl-CoA dehydrogenase / enoyl-CoA hydratase / 3-hydroxybutyryl-CoA epimerase: C6Y53_09885, C6Y53_17575.
  5-Methyl-3-oxo-4-hexenoyl-CoA <=> 3-Methylcrotonyl-CoA. 5-Methyl-3-oxo-4-hexenoyl-CoA + CoA <=> 3-Methylcrotonyl-CoA + Acetyl-CoA (R08095, EC 2.3.1.16). Catalysed by acetyl-CoA acyltransferase: C6Y53_18430.
  2-Aminoethylphosphonate <=> Phosphonoacetaldehyde. 2-Aminoethylphosphonate + Pyruvate <=> Phosphonoacetaldehyde + L-Alanine (R04152, EC 2.6.1.37). Catalysed by 2-aminoethylphosphonate-pyruvate transaminase: C6Y53_17520.
  O-Phospho-L-serine <=> 3-Phosphonooxypyruvate. O-Phospho-L-serine + 2-Oxoglutarate <=> 3-Phosphonooxypyruvate + L-Glutamate (R04173, EC 2.6.1.52). Catalysed by phosphoserine aminotransferase: C6Y53_13410.
  2,3,4,5-Tetrahydrodipicolinate <=> (2S,4S)-4-Hydroxy-2,3,4,5-tetrahydrodipicolinate. 2,3,4,5-Tetrahydrodipicolinate + NAD+ + H2O <=> (2S,4S)-4-Hydroxy-2,3,4,5-tetrahydrodipicolinate + NADH + H+ (R04198, EC 1.17.1.8). Catalysed by 4-hydroxy-tetrahydrodipicolinate reductase: C6Y53_08685.
  2,3,4,5-Tetrahydrodipicolinate <=> (2S,4S)-4-Hydroxy-2,3,4,5-tetrahydrodipicolinate. 2,3,4,5-Tetrahydrodipicolinate + NADP+ + H2O <=> (2S,4S)-4-Hydroxy-2,3,4,5-tetrahydrodipicolinate + NADPH + H+ (R04199, EC 1.17.1.8). Catalysed by 4-hydroxy-tetrahydrodipicolinate reductase: C6Y53_08685.
  3-Chloro-cis,cis-muconate <=> Protoanemonin. 3-Chloro-cis,cis-muconate <=> Protoanemonin + Hydrochloric acid + CO2 (R05390, EC 5.5.1.1). Catalysed by muconate cycloisomerase: C6Y53_07010.
  2,3,4,5-Tetrahydrodipicolinate <=> N-Succinyl-2-L-amino-6-oxoheptanedioate. Succinyl-CoA + 2,3,4,5-Tetrahydrodipicolinate + H2O <=> CoA + N-Succinyl-2-L-amino-6-oxoheptanedioate (R04365, EC 2.3.1.117). Catalysed by 2,3,4,5-tetrahydropyridine-2,6-dicarboxylate N-succinyltransferase: dapD (C6Y53_13335).
  N-Succinyl-LL-2,6-diaminoheptanedioate <=> N-Succinyl-2-L-amino-6-oxoheptanedioate. N-Succinyl-LL-2,6-diaminoheptanedioate + 2-Oxoglutarate <=> N-Succinyl-2-L-amino-6-oxoheptanedioate + L-Glutamate (R04475, EC 2.6.1.17). Catalysed by acetylornithine/N-succinyldiaminopimelate aminotransferase: C6Y53_14215.
  Ethanol <=> Acetaldehyde. Ethanol + 2 Ferricytochrome c <=> 2 Ferrocytochrome c + Acetaldehyde + 2 H+ (R05198, EC 1.1.2.8). Catalysed by alcohol dehydrogenase (cytochrome c): C6Y53_11335.
  2-Chloroethanol <=> Chloroacetaldehyde. 2-Chloroethanol + 2 Ferricytochrome c <=> Chloroacetaldehyde + 2 Ferrocytochrome c + 2 H+ (R05285, EC 1.1.2.8). Catalysed by alcohol dehydrogenase (cytochrome c): C6Y53_11335.
  Chloroacetaldehyde <=> Chloroacetic acid. Chloroacetaldehyde + NAD+ + H2O <=> Chloroacetic acid + NADH + H+ (R05286, EC 1.2.1.3). Catalysed by aldehyde dehydrogenase (NAD+): C6Y53_08635, C6Y53_08765, C6Y53_13425.
  Chloroacetic acid <=> Glycolate. Chloroacetic acid + H2O <=> Glycolate + Hydrochloric acid (R05287, EC 3.8.1.2). Catalysed by 2-haloacid dehalogenase: C6Y53_10785.
  4-Methylmuconolactone <=> 3-Methyl-cis,cis-hexadienedioate (R05300, EC 5.5.1.1). Catalysed by muconate cycloisomerase: C6Y53_07010.
  trans-3-Chloro-2-propene-1-ol <=> trans-3-Chloroallyl aldehyde. trans-3-Chloro-2-propene-1-ol + NAD+ <=> trans-3-Chloroallyl aldehyde + NADH + H+ (R05233, EC 1.1.1.1). Catalysed by S-(hydroxymethyl)glutathione dehydrogenase / alcohol dehydrogenase: C6Y53_05690.
  trans-3-Chloroallyl aldehyde <=> trans-3-Chloroacrylic acid. trans-3-Chloroallyl aldehyde + H2O <=> trans-3-Chloroacrylic acid + 2 H+ (R05237, EC 1.2.1.3). Catalysed by aldehyde dehydrogenase (NAD+): C6Y53_08635, C6Y53_08765, C6Y53_13425.
  cis-3-Chloro-2-propene-1-ol <=> cis-3-Chloroallyl aldehyde. cis-3-Chloro-2-propene-1-ol + NAD+ <=> cis-3-Chloroallyl aldehyde + NADH + H+ (R05234, EC 1.1.1.1). Catalysed by S-(hydroxymethyl)glutathione dehydrogenase / alcohol dehydrogenase: C6Y53_05690.
  cis-3-Chloroallyl aldehyde <=> cis-3-Chloroacrylic acid. cis-3-Chloroallyl aldehyde + H2O <=> cis-3-Chloroacrylic acid + 2 H+ (R05238, EC 1.2.1.3). Catalysed by aldehyde dehydrogenase (NAD+): C6Y53_08635, C6Y53_08765, C6Y53_13425.
  Benzoylacetyl-CoA <=> Benzoyl-CoA. Benzoylacetyl-CoA + CoA <=> Benzoyl-CoA + Acetyl-CoA (R05506, EC 2.3.1.16). Catalysed by acetyl-CoA acyltransferase: C6Y53_18430.
  3-(3-Hydroxyphenyl)propanoic acid <=> 3-(2,3-Dihydroxyphenyl)propanoate. 3-(3-Hydroxyphenyl)propanoic acid + Oxygen + NADH + H+ <=> 3-(2,3-Dihydroxyphenyl)propanoate + H2O + NAD+ (R06786, EC 1.14.13.127). Catalysed by 3-(3-hydroxy-phenyl)propionate hydroxylase: C6Y53_03530.
  Phenylpropanoate <=> cis-3-(Carboxy-ethyl)-3,5-cyclo-hexadiene-1,2-diol. Phenylpropanoate + Oxygen + NADH + H+ <=> cis-3-(Carboxy-ethyl)-3,5-cyclo-hexadiene-1,2-diol + NAD+ (R06782, EC 1.14.12.19). Catalysed by 3-phenylpropionate/trans-cinnamate dioxygenase ferredoxin reductase component: C6Y53_14960.
  4-Chlorocatechol <=> 3-Chloro-cis,cis-muconate. 4-Chlorocatechol + Oxygen <=> 3-Chloro-cis,cis-muconate (R04258, EC 1.13.11.1). Catalysed by catechol 1,2-dioxygenase: C6Y53_07015.
  Lactoyl-CoA <=> (S)-Lactate. Lactoyl-CoA + Acetate <=> (S)-Lactate + Acetyl-CoA (R05508, EC 2.8.3.1). Catalysed by propionate CoA-transferase: C6Y53_02440.
  Ferulate <=> Feruloyl-CoA. Ferulate + CoA + ATP <=> Feruloyl-CoA + Products of ATP breakdown (R05744, EC 6.2.1.34). Catalysed by trans-feruloyl-CoA synthase: C6Y53_01320.
  1-Hydroxymethylnaphthalene <=> 1-Naphthaldehyde. 1-Hydroxymethylnaphthalene + NAD+ <=> 1-Naphthaldehyde + NADH + H+ (R06917, EC 1.1.1.1). Catalysed by S-(hydroxymethyl)glutathione dehydrogenase / alcohol dehydrogenase: C6Y53_05690.
  (2-Naphthyl)methanol <=> 2-Naphthaldehyde. (2-Naphthyl)methanol + NAD+ <=> 2-Naphthaldehyde + NADH + H+ (R06927, EC 1.1.1.1). Catalysed by S-(hydroxymethyl)glutathione dehydrogenase / alcohol dehydrogenase: C6Y53_05690.
  Phenylacetonitrile <=> 2-Phenylacetamide. Phenylacetonitrile + H2O <=> 2-Phenylacetamide (R07854, EC 4.2.1.84). Catalysed by nitrile hydratase subunit alpha: nthA; nitrile hydratase subunit beta: nthB.
  2-Phenylacetamide <=> Phenylacetic acid. 2-Phenylacetamide + H2O <=> Phenylacetic acid + Ammonia (R02540, EC 3.5.1.4). Catalysed by amidase: C6Y53_02280, C6Y53_07230, C6Y53_14310, C6Y53_16185.
  Bromoxynil <=> 3,5-Dibromo-4-hydroxybenzamide. Bromoxynil + H2O <=> 3,5-Dibromo-4-hydroxybenzamide (R07780, EC 4.2.1.84). Catalysed by nitrile hydratase subunit alpha: nthA; nitrile hydratase subunit beta: nthB.
  Benzonitrile <=> Benzamide. Benzonitrile + H2O <=> Benzamide (R05596, EC 4.2.1.84). Catalysed by nitrile hydratase subunit alpha: nthA; nitrile hydratase subunit beta: nthB.
  Benzamide <=> Benzoate. Benzamide + H2O <=> Benzoate + Ammonia (R05590, EC 3.5.1.4). Catalysed by amidase: C6Y53_02280, C6Y53_07230, C6Y53_14310, C6Y53_16185.
  3-Fluorocatechol <=> 2-Fluoro-cis,cis-muconate. 3-Fluorocatechol + Oxygen <=> 2-Fluoro-cis,cis-muconate (R08114, EC 1.13.11.1). Catalysed by catechol 1,2-dioxygenase: C6Y53_07015.
  4-Fluorocatechol <=> 3-Fluoro-cis,cis-muconate. 4-Fluorocatechol + Oxygen <=> 3-Fluoro-cis,cis-muconate (R08115, EC 1.13.11.1). Catalysed by catechol 1,2-dioxygenase: C6Y53_07015.
  3-Fluoro-cis,cis-muconate <=> 4-Fluoromuconolactone (R08116, EC 5.5.1.1). Catalysed by muconate cycloisomerase: C6Y53_07010.
  L-Fucose <=> L-Fucono-1,5-lactone. L-Fucose + NAD+ <=> L-Fucono-1,5-lactone + NADH + H+ (R08926, EC 1.1.1.122). Catalysed by D-threo-aldose 1-dehydrogenase: C6Y53_07985.
  L-Fucono-1,5-lactone <=> L-Fuconate. L-Fucono-1,5-lactone + H2O <=> L-Fuconate (R10689, EC 3.1.1.120). Catalysed by L-fucono-1,5-lactonase: C6Y53_07980.
  2-Dehydro-3-deoxy-L-fuconate <=> 2,4-Diketo-3-deoxy-L-fuconate. 2-Dehydro-3-deoxy-L-fuconate + NAD+ <=> 2,4-Diketo-3-deoxy-L-fuconate + NADH + H+ (R10690, EC 1.1.1.434). Catalysed by 2-dehydro-3-deoxy-L-fuconate 4-dehydrogenase: C6Y53_07965.
  Tetrachlorocatechol <=> Tetrachloro-cis,cis-muconate. Tetrachlorocatechol + Oxygen <=> Tetrachloro-cis,cis-muconate (R09134, EC 1.13.11.1). Catalysed by catechol 1,2-dioxygenase: C6Y53_07015.
  D-erythro-3-Hydroxyaspartate <=> Glyoxylate + Glycine. D-erythro-3-Hydroxyaspartate <=> Glycine + Glyoxylate (R09718, EC 4.1.3.41). Catalysed by 3-hydroxy-D-aspartate aldolase: C6Y53_14005.
  D-erythro-3-Hydroxyaspartate <=> Iminoaspartate. D-erythro-3-Hydroxyaspartate <=> Iminoaspartate + H2O (R13464, EC 4.2.1.184). Catalysed by (3S)-3-hydroxy-D-aspartate dehydratase: C6Y53_14010.
  3,24-Dioxocholest-4-en-26-oyl-CoA <=> 3-Oxochol-4-en-24-oyl-CoA. 3,24-Dioxocholest-4-en-26-oyl-CoA + CoA <=> 3-Oxochol-4-en-24-oyl-CoA + Propanoyl-CoA (R13467, EC 2.3.1.16). Catalysed by acetyl-CoA acyltransferase: C6Y53_18430.
  3,22-Dioxochol-4-en-24-oyl-CoA <=> 3-Oxopregnene-20-carboxyl-CoA. 3,22-Dioxochol-4-en-24-oyl-CoA + CoA <=> 3-Oxopregnene-20-carboxyl-CoA + Acetyl-CoA (R13471, EC 2.3.1.16). Catalysed by acetyl-CoA acyltransferase: C6Y53_18430.
  3-[(3aS,4S,5R,7aS)-5-Hydroxy-7a-methyl-1-oxooctahydro-1H-inden-4-yl]-3-oxopropanoyl-CoA <=> (3aS,4S,5R,7aS)-5-Hydroxy-7a-methyl-1-oxooctahydro-1H-indene-4-carboxyl-CoA + Acetyl-CoA. 3-[(3aS,4S,5R,7aS)-5-Hydroxy-7a-methyl-1-oxooctahydro-1H-inden-4-yl]-3-oxopropanoyl-CoA + CoA <=> (3aS,4S,5R,7aS)-5-Hydroxy-7a-methyl-1-oxooctahydro-1H-indene-4-carboxyl-CoA + Acetyl-CoA (R13479, EC 2.3.1.16). Catalysed by acetyl-CoA acyltransferase: C6Y53_18430.
  9-Carboxy-6-methyl-3,7-dioxononanoyl-CoA <=> 7-Carboxy-4-methyl-5-oxoheptanoyl-CoA. 9-Carboxy-6-methyl-3,7-dioxononanoyl-CoA + CoA <=> 7-Carboxy-4-methyl-5-oxoheptanoyl-CoA + Acetyl-CoA (R13483, EC 2.3.1.16). Catalysed by acetyl-CoA acyltransferase: C6Y53_18430.

Other genes on the map:
  C6Y53_09890: CoA transferase [K01796; EC 5.1.99.4]
  C6Y53_08785: ribose ABC transporter [K02431; EC 5.1.3.29]
  C6Y53_04070: 2Fe-2S iron-sulfur cluster binding domain-containing protein [K04755]
  C6Y53_00460: 3-keto-5-aminohexanoate cleavage protein [K27848; EC 2.3.1.318]
  C6Y53_07000: 3-keto-5-aminohexanoate cleavage protein [K27848; EC 2.3.1.318]
  C6Y53_14000: ornithine cyclodeaminase family protein [K28178; EC 1.4.1.29]

This pathway is Microbial metabolism in diverse environments - Pukyongiella litopenaei.
KEGG pathway thas01120

Modules complete in this genome:
  Pentose phosphate pathway, non-oxidative phase, fructose-6P => ribose-5P (M00007)
  Entner-Doudoroff pathway, glucose-6P => glyceraldehyde-3P + pyruvate (M00008)
  Ethylmalonyl pathway (M00373)
  Assimilatory nitrate reduction, nitrate => ammonia (M00531)
  Sulfur oxidation, SOX system, thiosulfate => sulfate (M00595)
  Phosphate acetyltransferase-acetate kinase pathway, acetyl-CoA => acetate (M00579)
  CAM (Crassulacean acid metabolism), light (M00169)
